1295140.4 (emmamglass/PATHGENN): Drug metabolism - other enzymes
Organism: Haemophilus influenzae CGSHiCZ412602
9 reactions and 10 genes.
The model file names no subsystems; reactions are grouped by the subsystem or pathway that their identifiers have in BiGG, VMH, KEGG or MetaCyc, so a group may be only a fragment of its pathway.
Identifiers like hia:H733_1105 are KEGG genes, often of other species, which seem to stand in for this genome's matching genes.

- 5'-Deoxy-5-fluorocytidine + H2O + H+ <-> Doxifluridine + NH3 in the cytosol. 5'-deoxy-5-fluorocytidine aminohydrolase (EC 3.5.4.5), encoded by hia:H733_1105 or dau:Daud_2046.
- Ribose 1-phosphate + 5-FU -> 5-Fluorouridine + Phosphate in the cytosol. 5-fluorouridine:phosphate alpha-D-ribosyltransferase (EC 2.4.2.3), encoded by hia:H733_0176.
- 5-Fluorouridine + ATP <-> 5-Fluorouridine monophosphate + ADP + H+ in the cytosol. ATP:5-fluorouridine 5'-phosphotransferase (EC 2.7.1.48), encoded by hia:H733_0016 or abat:CFX1CAM_0174.
- 6-Methylmercaptopurine + PRPP <-> 6-Methylthioinosine-5'-monophosphate + PPi + H+ in the cytosol. 6-Methylthiopurine 5'-Monophosphate Ribonucleotide:Diphosphate Phospho-D-Ribosyltransferase (EC 2.4.2.8), encoded by hiu:HIB_13100.
- Mercaptopurine + PRPP <-> 6-Thioinosine 5'-monophosphate + PPi + H+ in the cytosol. 6-Thioinosine 5'-Monophosphate:Diphosphate Phospho-D-Ribosyltransferase (EC 2.4.2.8), encoded by hiu:HIB_13100.
- H2O + NAD + 6-Thioinosine 5'-monophosphate <-> 6-Thioxanthine 5'-monophosphate + NADH + H+ in the cytosol. 6-thioinosine 5'-monophosphate:NAD+ oxidoreductase (EC 1.1.1.205), encoded by hia:H733_0115 or cbla:CBLAS_0458.
- 6-Thioxanthine 5'-monophosphate + H2O + ATP + L-Glutamine <-> 6-Thioguanosine monophosphate + PPi + AMP + L-Glutamate + 3 H+ in the cytosol. 6-Thioxanthine 5'-Monophosphate:L-Glutamine Amido-Ligase (Amp-Forming) (EC 6.3.5.2), encoded by hia:H733_0116.
- Thioguanine + PRPP <-> 6-Thioguanosine monophosphate + PPi + H+ in the cytosol. 6-Thioguanosine Monophosphate:Diphosphate Phospho-D-Ribosyltransferase (EC 2.4.2.8), encoded by hiu:HIB_13100.
- Floxuridine + ATP <-> 5-Fluorodeoxyuridine monophosphate + ADP + H+ in the cytosol. ATP:5-fluorodeoxyuridine 5'-phosphotransferase (EC 2.7.1.21), encoded by hia:H733_0411.

Genes: hia:H733_0016, abat:CFX1CAM_0174, hia:H733_1105, dau:Daud_2046, hia:H733_0176, hiu:HIB_13100, hia:H733_0116, hia:H733_0115, cbla:CBLAS_0458, hia:H733_0411